A KEGG organism pathway
Organism: Silvanigrella aquatica (Prokaryotes > Bacteria > Bdellovibrionota > Silvanigrella)
Genes are placed on KEGG's reference pathway by orthology. The organism may not use every step.

## Reaction sequence 1
Step 1: Glycerone phosphate <=> D-Glyceraldehyde 3-phosphate. D-Glyceraldehyde 3-phosphate <=> Glycerone phosphate (R01015, EC 5.3.1.1). Catalysed by triosephosphate isomerase (TIM): AXG55_09530.
Step 2: D-Glyceraldehyde 3-phosphate <=> 3-Phospho-D-glyceroyl phosphate. D-Glyceraldehyde 3-phosphate + Orthophosphate + NAD+ <=> 3-Phospho-D-glyceroyl phosphate + NADH + H+ (R01061, EC 1.2.1.12). Catalysed by glyceraldehyde 3-phosphate dehydrogenase (phosphorylating): AXG55_06130.
Step 3: 3-Phospho-D-glyceroyl phosphate <=> 3-Phospho-D-glycerate. ATP + 3-Phospho-D-glycerate <=> ADP + 3-Phospho-D-glyceroyl phosphate (R01512, EC 2.7.2.3). Catalysed by phosphoglycerate kinase: AXG55_09535.
Step 4: 3-Phospho-D-glycerate <=> 2-Phospho-D-glycerate. 2-Phospho-D-glycerate <=> 3-Phospho-D-glycerate (R01518, EC 5.4.2.12). Catalysed by 2,3-bisphosphoglycerate-independent phosphoglycerate mutase: AXG55_04560.
Step 5: 2-Phospho-D-glycerate <=> Phosphoenolpyruvate. 2-Phospho-D-glycerate <=> Phosphoenolpyruvate + H2O (R00658, EC 4.2.1.11). Catalysed by enolase 1/2/3: AXG55_12300.
Step 6: Phosphoenolpyruvate => Pyruvate. ATP + Pyruvate <=> ADP + Phosphoenolpyruvate (R00200, EC 2.7.1.40). Catalysed by pyruvate kinase: AXG55_05190, AXG55_09730.

## Reaction sequence 2
Step 1: D-Fructose 6-phosphate + D-Glyceraldehyde 3-phosphate <=> D-Erythrose 4-phosphate + D-Xylulose 5-phosphate (R01067, EC 2.2.1.1). Catalysed by transketolase: AXG55_07890.
Step 2: D-Erythrose 4-phosphate + D-Fructose 6-phosphate <=> Sedoheptulose 7-phosphate + D-Glyceraldehyde 3-phosphate. Sedoheptulose 7-phosphate + D-Glyceraldehyde 3-phosphate <=> D-Erythrose 4-phosphate + D-Fructose 6-phosphate (R08575, EC 2.2.1.2). Catalysed by transaldolase: AXG55_00035.
Step 3: Sedoheptulose 7-phosphate + D-Glyceraldehyde 3-phosphate <=> D-Ribose 5-phosphate + D-Xylulose 5-phosphate (R01641, EC 2.2.1.1). Catalysed by transketolase: AXG55_07890.
Step 4: D-Xylulose 5-phosphate <=> D-Ribulose 5-phosphate. D-Ribulose 5-phosphate <=> D-Xylulose 5-phosphate (R01529, EC 5.1.3.1). Catalysed by ribulose-phosphate 3-epimerase: AXG55_14325.
Step 5: D-Ribulose 5-phosphate <=> D-Ribose 5-phosphate. D-Ribose 5-phosphate <=> D-Ribulose 5-phosphate (R01056, EC 5.3.1.6). Catalysed by ribose 5-phosphate isomerase B: AXG55_03285.

## Reaction sequence 3
Step 1: Glycine + Lipoylprotein <=> [Protein]-S8-aminomethyldihydrolipoyllysine + CO2 (R03425, EC 1.4.4.2). Catalysed by glycine cleavage system P protein (glycine dehydrogenase) subunit 1: AXG55_13925; glycine cleavage system P protein (glycine dehydrogenase) subunit 2: AXG55_13920.
Step 2: [Protein]-S8-aminomethyldihydrolipoyllysine + Tetrahydrofolate <=> Dihydrolipoylprotein + 5,10-Methylenetetrahydrofolate + Ammonia (R04125, EC 2.1.2.10). Catalysed by glycine cleavage system T protein (aminomethyltransferase): AXG55_13515, AXG55_13935.
Step 3: Dihydrolipoylprotein => Lipoylprotein. Dihydrolipoylprotein + NAD+ <=> Lipoylprotein + NADH + H+ (R03815, EC 1.8.1.4). Catalysed by dihydrolipoyl dehydrogenase: AXG55_06265.
Step 4: From the substrate of step 2: Glycine + Tetrahydrofolate => Ammonia + 5,10-Methylenetetrahydrofolate. Glycine + Tetrahydrofolate + NAD+ <=> 5,10-Methylenetetrahydrofolate + Ammonia + CO2 + NADH + H+ (R01221, EC 1.4.1.27). Catalysed by glycine cleavage system P protein (glycine dehydrogenase) subunit 1: AXG55_13925; glycine cleavage system P protein (glycine dehydrogenase) subunit 2: AXG55_13920; dihydrolipoyl dehydrogenase: AXG55_06265; glycine cleavage system T protein (aminomethyltransferase): AXG55_13515, AXG55_13935; glycine cleavage system H protein: AXG55_13930.

## Reaction sequence 4
Step 1: Oxaloacetate + Acetyl-CoA <=> Citrate. Citrate + CoA <=> Acetyl-CoA + H2O + Oxaloacetate (R00351, EC 2.3.3.1). Catalysed by citrate synthase: AXG55_00075, AXG55_12820.
Step 2: Citrate => Isocitrate. Citrate <=> cis-Aconitate + H2O (R01325, EC 4.2.1.3). Catalysed by aconitate hydratase: AXG55_01135. Then: Isocitrate <=> cis-Aconitate + H2O (R01900, EC 4.2.1.3). Catalysed by aconitate hydratase: AXG55_01135. Alternatively: Citrate <=> Isocitrate (R01324, EC 4.2.1.3). Catalysed by aconitate hydratase: AXG55_01135.
Step 3: Isocitrate => 2-Oxoglutarate. Isocitrate + NADP+ <=> Oxalosuccinate + NADPH + H+ (R01899, EC 1.1.1.42). Catalysed by isocitrate dehydrogenase: AXG55_00500. Then: Oxalosuccinate <=> 2-Oxoglutarate + CO2 (R00268, EC 1.1.1.42). Catalysed by isocitrate dehydrogenase: AXG55_00500. Alternatively: Isocitrate + NADP+ <=> 2-Oxoglutarate + CO2 + NADPH + H+ (R00267, EC 1.1.1.42). Catalysed by isocitrate dehydrogenase: AXG55_00500.

## Reaction sequence 5
Step 1: (S)-Malate <=> Pyruvate + CO2. (S)-Malate + NADP+ <=> Pyruvate + CO2 + NADPH + H+ (R00216, EC 1.1.1.40). Catalysed by malate dehydrogenase (oxaloacetate-decarboxylating)(NADP+): AXG55_00900.
Step 2: Pyruvate => Phosphoenolpyruvate. ATP + Pyruvate + Orthophosphate <=> AMP + Phosphoenolpyruvate + Diphosphate (R00206, EC 2.7.9.1). Catalysed by pyruvate, orthophosphate dikinase: AXG55_04675.

## Reaction sequence 6 (genes listed for only part of it)
Step 1: CO2 + D-Ribulose 1,5-bisphosphate => 3-Phospho-D-glycerate. Reaction R00024. No gene is listed for this step.
Step 2: 3-Phospho-D-glycerate <=> 3-Phospho-D-glyceroyl phosphate. Reaction R01512 (AXG55_09535), as in step 3 of reaction sequence 1.
Step 3: 3-Phospho-D-glyceroyl phosphate <=> D-Glyceraldehyde 3-phosphate. Reaction R01061 (AXG55_06130), as in step 2 of reaction sequence 1.
Step 4: D-Glyceraldehyde 3-phosphate <=> Glycerone phosphate. Reaction R01015 (AXG55_09530), as in step 1 of reaction sequence 1.
Step 5: D-Glyceraldehyde 3-phosphate + Glycerone phosphate <=> D-Fructose 1,6-bisphosphate. D-Fructose 1,6-bisphosphate <=> Glycerone phosphate + D-Glyceraldehyde 3-phosphate (R01068, EC 4.1.2.13). Catalysed by fructose-bisphosphate aldolase, class II: AXG55_10590.
Step 6: D-Fructose 1,6-bisphosphate => D-Fructose 6-phosphate. Reaction R00762. No gene is listed for this step.
Step 7: D-Fructose 6-phosphate + D-Glyceraldehyde 3-phosphate <=> D-Erythrose 4-phosphate + D-Xylulose 5-phosphate. Reaction R01067 (AXG55_07890), as in step 1 of reaction sequence 2.
Step 8: D-Erythrose 4-phosphate + Glycerone phosphate => Sedoheptulose 1,7-bisphosphate. Sedoheptulose 1,7-bisphosphate <=> Glycerone phosphate + D-Erythrose 4-phosphate (R01829, EC 4.1.2.13). Catalysed by fructose-bisphosphate aldolase, class II: AXG55_10590.
Step 9: From the product of step 7: D-Erythrose 4-phosphate + D-Fructose 6-phosphate <=> Sedoheptulose 7-phosphate + D-Glyceraldehyde 3-phosphate. Reaction R08575 (AXG55_00035), as in step 2 of reaction sequence 2.
Step 10: From the product of step 8: Sedoheptulose 1,7-bisphosphate => Sedoheptulose 7-phosphate. Reaction R01845. No gene is listed for this step.
Step 11: Sedoheptulose 7-phosphate + D-Glyceraldehyde 3-phosphate <=> D-Ribose 5-phosphate + D-Xylulose 5-phosphate. Reaction R01641 (AXG55_07890), as in step 3 of reaction sequence 2.
Step 12: D-Ribose 5-phosphate <=> D-Ribulose 5-phosphate. Reaction R01056 (AXG55_03285), as in step 5 of reaction sequence 2.
Step 13: From the product of step 11: D-Xylulose 5-phosphate <=> D-Ribulose 5-phosphate. Reaction R01529 (AXG55_14325), as in step 4 of reaction sequence 2.
Step 14: D-Ribulose 5-phosphate => D-Ribulose 1,5-bisphosphate. Reaction R01523. No gene is listed for this step.

## Reaction sequence 7 (genes listed for only part of it)
Step 1: alpha-D-Glucose => alpha-D-Glucose 6-phosphate. Reaction R01786 or R02189 or R09085. No gene is listed for this step.
Step 2: alpha-D-Glucose 6-phosphate <=> D-Fructose 6-phosphate (R13199, EC 5.3.1.9). Catalysed by glucose-6-phosphate isomerase: AXG55_05915.
Step 3: D-Fructose 6-phosphate => D-Fructose 1,6-bisphosphate. ATP + D-Fructose 6-phosphate <=> ADP + D-Fructose 1,6-bisphosphate (R00756, EC 2.7.1.11). Catalysed by 6-phosphofructokinase 1: AXG55_02845; ATP-dependent phosphofructokinase / diphosphate-dependent phosphofructokinase: AXG55_09425.
Step 4: D-Fructose 1,6-bisphosphate <=> Glycerone phosphate + D-Glyceraldehyde 3-phosphate. Reaction R01068 (AXG55_10590), as in step 5 of reaction sequence 6.
Step 5: Glycerone phosphate <=> D-Glyceraldehyde 3-phosphate. Reaction R01015 (AXG55_09530), as in step 1 of reaction sequence 1.
Step 6: D-Glyceraldehyde 3-phosphate <=> 3-Phospho-D-glyceroyl phosphate. Reaction R01061 (AXG55_06130), as in step 2 of reaction sequence 1.
Step 7: 3-Phospho-D-glyceroyl phosphate <=> 3-Phospho-D-glycerate. Reaction R01512 (AXG55_09535), as in step 3 of reaction sequence 1.
Step 8: 3-Phospho-D-glycerate <=> 2-Phospho-D-glycerate. Reaction R01518 (AXG55_04560), as in step 4 of reaction sequence 1.
Step 9: 2-Phospho-D-glycerate <=> Phosphoenolpyruvate. Reaction R00658 (AXG55_12300), as in step 5 of reaction sequence 1.
Step 10: Phosphoenolpyruvate => Pyruvate. Reaction R00200 (AXG55_05190, AXG55_09730), as in step 6 of reaction sequence 1.

## Reaction sequence 8 (genes listed for only part of it)
Step 1: Acetyl-CoA + Oxaloacetate <=> Citrate. Reaction R00351 (AXG55_00075, AXG55_12820), as in step 1 of reaction sequence 4.
Step 2: Citrate => Isocitrate. Reaction R01325 (AXG55_01135), as in step 2 of reaction sequence 4. Then: Reaction R01900 (AXG55_01135), as in step 2 of reaction sequence 4. Alternatively: Reaction R01324 (AXG55_01135), as in step 2 of reaction sequence 4.
Step 3: Isocitrate => 2-Oxoglutarate. Reaction R01899 (AXG55_00500), as in step 3 of reaction sequence 4. Then: Reaction R00268 (AXG55_00500), as in step 3 of reaction sequence 4. Alternatively: Reaction R00267 (AXG55_00500), as in step 3 of reaction sequence 4.
Step 4: 2-Oxoglutarate + Enzyme N6-(lipoyl)lysine => [Dihydrolipoyllysine-residue succinyltransferase] S-succinyldihydrolipoyllysine. 2-Oxoglutarate + Thiamin diphosphate <=> 3-Carboxy-1-hydroxypropyl-ThPP + CO2 (R00621, EC 1.2.4.2). Catalysed by 2-oxoglutarate dehydrogenase E1 component: AXG55_06620. Then: 3-Carboxy-1-hydroxypropyl-ThPP + Enzyme N6-(lipoyl)lysine <=> [Dihydrolipoyllysine-residue succinyltransferase] S-succinyldihydrolipoyllysine + Thiamin diphosphate (R03316, EC 1.2.4.2). Catalysed by 2-oxoglutarate dehydrogenase E1 component: AXG55_06620. Alternatively: 2-Oxoglutarate + Enzyme N6-(lipoyl)lysine <=> [Dihydrolipoyllysine-residue succinyltransferase] S-succinyldihydrolipoyllysine + CO2 (R01700, EC 1.2.4.2). Catalysed by 2-oxoglutarate dehydrogenase E1 component: AXG55_06620.
Step 5: [Dihydrolipoyllysine-residue succinyltransferase] S-succinyldihydrolipoyllysine => Succinyl-CoA + Enzyme N6-(dihydrolipoyl)lysine. Reaction R02570. No gene is listed for this step.
Step 6: Enzyme N6-(dihydrolipoyl)lysine => Enzyme N6-(lipoyl)lysine. Enzyme N6-(dihydrolipoyl)lysine + NAD+ <=> Enzyme N6-(lipoyl)lysine + NADH + H+ (R07618, EC 1.8.1.4). Catalysed by dihydrolipoyl dehydrogenase: AXG55_06265.
Step 7: Succinyl-CoA <=> Succinate. ATP + Succinate + CoA <=> ADP + Orthophosphate + Succinyl-CoA (R00405, EC 6.2.1.5). Catalysed by succinyl-CoA synthetase alpha subunit: AXG55_14000; succinyl-CoA synthetase beta subunit: AXG55_14005.
Step 8: Succinate <=> Fumarate. Quinone + Succinate <=> Hydroquinone + Fumarate (R02164, EC 1.3.5.1). Catalysed by succinate dehydrogenase flavoprotein subunit: sdhA (AXG55_02675), sdhA (AXG55_12755); succinate dehydrogenase iron-sulfur subunit: AXG55_12750; succinate dehydrogenase cytochrome b subunit: AXG55_12760.
Step 9: Fumarate <=> (S)-Malate. (S)-Malate <=> Fumarate + H2O (R01082, EC 4.2.1.2). Catalysed by fumarate hydratase, class II: AXG55_12085.
Step 10: (S)-Malate <=> Oxaloacetate. (S)-Malate + NAD+ <=> Oxaloacetate + NADH + H+ (R00342, EC 1.1.1.37). Catalysed by malate dehydrogenase: AXG55_05235.

## Reaction sequence 9
Step 1: Propanoyl-CoA => (S)-Methylmalonyl-CoA. ATP + Propanoyl-CoA + HCO3- <=> ADP + Orthophosphate + (S)-Methylmalonyl-CoA (R01859, EC 6.4.1.3). Catalysed by propionyl-CoA carboxylase alpha subunit: AXG55_06865; propionyl-CoA carboxylase beta subunit: AXG55_12665.
Step 2: (S)-Methylmalonyl-CoA => (R)-Methylmalonyl-CoA. (R)-Methylmalonyl-CoA <=> (S)-Methylmalonyl-CoA (R02765, EC 5.1.99.1). Catalysed by methylmalonyl-CoA/ethylmalonyl-CoA epimerase: AXG55_12645.
Step 3: (R)-Methylmalonyl-CoA <=> Succinyl-CoA (R00833, EC 5.4.99.2). Catalysed by methylmalonyl-CoA mutase, C-terminal domain: AXG55_12670.

## Reaction sequence 10 (genes listed for only part of it)
Step 1: 3-Phospho-D-glycerate => 3-Phosphonooxypyruvate. 3-Phospho-D-glycerate + NAD+ <=> 3-Phosphonooxypyruvate + NADH + H+ (R01513, EC 1.1.1.95). Catalysed by D-3-phosphoglycerate dehydrogenase / 2-oxoglutarate reductase: AXG55_05930.
Step 2: 3-Phosphonooxypyruvate => O-Phospho-L-serine. O-Phospho-L-serine + 2-Oxoglutarate <=> 3-Phosphonooxypyruvate + L-Glutamate (R04173, EC 2.6.1.52). Catalysed by phosphoserine aminotransferase: AXG55_12810.
Step 3: O-Phospho-L-serine => L-Serine. Reaction R00582. No gene is listed for this step.

## Further reactions
  Acetyl-CoA => Malonyl-CoA. ATP + Acetyl-CoA + HCO3- <=> ADP + Orthophosphate + Malonyl-CoA (R00742, EC 6.4.1.2). Catalysed by acetyl-CoA carboxylase, biotin carboxylase subunit: AXG55_07310, AXG55_12660; acetyl-CoA carboxylase carboxyl transferase subunit alpha: AXG55_00070; acetyl-CoA carboxylase carboxyl transferase subunit beta: AXG55_01360; acetyl-CoA carboxylase biotin carboxyl carrier protein: AXG55_07315.
  3-Hydroxypropionyl-CoA => Propenoyl-CoA. 3-Hydroxypropionyl-CoA <=> Propenoyl-CoA + H2O (R03045, EC 4.2.1.17). Catalysed by 3-hydroxyacyl-CoA dehydrogenase / enoyl-CoA hydratase / 3-hydroxybutyryl-CoA epimerase: AXG55_03745.
  Crotonoyl-CoA <=> (S)-3-Hydroxybutanoyl-CoA. (S)-3-Hydroxybutanoyl-CoA <=> Crotonoyl-CoA + H2O (R03026, EC 4.2.1.150, 4.2.1.17). Catalysed by short-chain-enoyl-CoA hydratase: AXG55_00725; 3-hydroxyacyl-CoA dehydrogenase / enoyl-CoA hydratase / 3-hydroxybutyryl-CoA epimerase: AXG55_03745.
  (S)-3-Hydroxybutanoyl-CoA <=> Acetoacetyl-CoA. (S)-3-Hydroxybutanoyl-CoA + NAD+ <=> Acetoacetyl-CoA + NADH + H+ (R01975, EC 1.1.1.35). Catalysed by 3-hydroxyacyl-CoA dehydrogenase / enoyl-CoA hydratase / 3-hydroxybutyryl-CoA epimerase: AXG55_03745; 3-hydroxyacyl-CoA dehydrogenase: AXG55_02760.
  Acetoacetyl-CoA <=> Acetyl-CoA. 2 Acetyl-CoA <=> CoA + Acetoacetyl-CoA (R00238, EC 2.3.1.9). Catalysed by acetyl-CoA C-acetyltransferase: AXG55_03740, AXG55_06215.
  (2S)-Ethylmalonyl-CoA <=> (2R)-Ethylmalonyl-CoA (R09979, EC 5.1.99.1). Catalysed by methylmalonyl-CoA/ethylmalonyl-CoA epimerase: AXG55_12645.
  Glycine => L-Serine. 5,10-Methylenetetrahydrofolate + Glycine + H2O <=> Tetrahydrofolate + L-Serine (R00945, EC 2.1.2.1). Catalysed by glycine hydroxymethyltransferase: glyA (AXG55_03290).
  (S)-Malate <=> Pyruvate. (S)-Malate + NAD+ <=> Pyruvate + CO2 + NADH + H+ (R00214, EC 1.1.1.38). Catalysed by malate dehydrogenase (oxaloacetate-decarboxylating): AXG55_03250.
  Acetate <=> Acetyl phosphate. ATP + Acetate <=> ADP + Acetyl phosphate (R00315, EC 2.7.2.1). Catalysed by acetate kinase: AXG55_11300.
  Acetate => Acetyl-CoA. ATP + Acetate + CoA <=> AMP + Diphosphate + Acetyl-CoA (R00235, EC 6.2.1.1). Catalysed by acetyl-CoA synthetase: AXG55_02650.
  10-Formyltetrahydrofolate => 5,10-Methenyltetrahydrofolate. 5,10-Methenyltetrahydrofolate + H2O <=> 10-Formyltetrahydrofolate + H+ (R01655, EC 3.5.4.9). Catalysed by methylenetetrahydrofolate dehydrogenase (NADP+) / methenyltetrahydrofolate cyclohydrolase: AXG55_05820.
  5,10-Methenyltetrahydrofolate => 5,10-Methylenetetrahydrofolate. 5,10-Methylenetetrahydrofolate + NADP+ <=> 5,10-Methenyltetrahydrofolate + NADPH (R01220, EC 1.5.1.5). Catalysed by methylenetetrahydrofolate dehydrogenase (NADP+) / methenyltetrahydrofolate cyclohydrolase: AXG55_05820.
  Propanoyl-CoA => Propenoyl-CoA. Electron-transferring flavoprotein + Propanoyl-CoA <=> Reduced electron-transferring flavoprotein + Propenoyl-CoA (R04432, EC 1.3.8.1). Catalysed by butyryl-CoA dehydrogenase: AXG55_05085.
  3-Oxopropanoate => Acetyl-CoA. 3-Oxopropanoate + CoA + NAD+ <=> Acetyl-CoA + CO2 + NADH + H+ (R00705, EC 1.2.1.18, 1.2.1.27). Catalysed by malonate-semialdehyde dehydrogenase (acetylating) / methylmalonate-semialdehyde dehydrogenase: AXG55_08635.
  3-Oxopropanoate => Acetyl-CoA. 3-Oxopropanoate + CoA + NADP+ <=> Acetyl-CoA + CO2 + NADPH + H+ (R00706, EC 1.2.1.18). Catalysed by malonate-semialdehyde dehydrogenase (acetylating) / methylmalonate-semialdehyde dehydrogenase: AXG55_08635.
  Oxaloacetate => Phosphoenolpyruvate. ATP + Oxaloacetate <=> ADP + Phosphoenolpyruvate + CO2 (R00341, EC 4.1.1.49). Catalysed by phosphoenolpyruvate carboxykinase (ATP): AXG55_11220.
  O-Acetyl-L-serine + Hydrogen sulfide => L-Cysteine. O-Acetyl-L-serine + Hydrogen sulfide <=> L-Cysteine + Acetate (R00897, EC 2.5.1.47). Catalysed by cysteine synthase: AXG55_11805.
  D-Ribose 5-phosphate <=> 5-Phospho-alpha-D-ribose 1-diphosphate. ATP + D-Ribose 5-phosphate <=> AMP + 5-Phospho-alpha-D-ribose 1-diphosphate (R01049, EC 2.7.6.1). Catalysed by ribose-phosphate pyrophosphokinase: AXG55_08270.
  (Z)-But-2-ene-1,2,3-tricarboxylate <=> (2S,3R)-3-Hydroxybutane-1,2,3-tricarboxylate. (2S,3R)-3-Hydroxybutane-1,2,3-tricarboxylate <=> (Z)-But-2-ene-1,2,3-tricarboxylate + H2O (R04425, EC 4.2.1.99). Catalysed by aconitate hydratase A / 2-methylisocitrate dehydratase: AXG55_01135.
  Pyruvate => Acetyl-CoA. Pyruvate + CoA + NAD+ <=> Acetyl-CoA + CO2 + NADH + H+ (R00209, EC 1.2.1.104). Catalysed by pyruvate dehydrogenase E1 component subunit alpha: AXG55_05015; pyruvate dehydrogenase E1 component subunit beta: AXG55_05020; dihydrolipoyl dehydrogenase: AXG55_06265; pyruvate dehydrogenase E2 component (dihydrolipoyllysine-residue acetyltransferase): AXG55_05025.
  Butanoyl-CoA => Crotonoyl-CoA. Butanoyl-CoA + FAD <=> FADH2 + Crotonoyl-CoA (R01175, EC 1.3.8.1). Catalysed by butyryl-CoA dehydrogenase: AXG55_05085.
  (S)-3-Hydroxybutanoyl-CoA <=> Acetoacetyl-CoA. (S)-3-Hydroxybutanoyl-CoA + NADP+ <=> Acetoacetyl-CoA + NADPH + H+ (R01976, EC 1.1.1.157). Catalysed by 3-hydroxybutyryl-CoA dehydrogenase: AXG55_12540.
  2-Oxoglutarate => Succinyl-CoA. 2-Oxoglutarate + CoA + NAD+ <=> Succinyl-CoA + CO2 + NADH + H+ (R08549, EC 1.2.1.105). Catalysed by 2-oxoglutarate dehydrogenase E1 component: AXG55_06620; dihydrolipoyl dehydrogenase: AXG55_06265.
  alpha-D-Glucose 6-phosphate <=> beta-D-Fructose 6-phosphate (R02740, EC 5.3.1.9). Catalysed by glucose-6-phosphate isomerase: AXG55_05915.
  L-Serine => Ammonia + Pyruvate. L-Serine <=> Pyruvate + Ammonia (R00220, EC 4.3.1.19). Catalysed by threonine dehydratase: AXG55_06440.
  Formaldehyde => Formate. S-Formylglutathione + H2O <=> Formate + Glutathione (R00527, EC 3.1.2.12). Catalysed by S-formylglutathione hydrolase: AXG55_13495.
  Formaldehyde => Formate. S-(Hydroxymethyl)glutathione + NAD+ <=> S-Formylglutathione + NADH + H+ (R06983, EC 1.1.1.284). Catalysed by S-(hydroxymethyl)glutathione dehydrogenase / alcohol dehydrogenase: AXG55_13490.

Name of this pathway: Carbon metabolism - Silvanigrella aquatica
KEGG pathway saqi01200
Class: Pathway map

Carbon metabolism is the most basic aspect of life. This map presents an overall view of central carbon metabolism, where the number of carbons is shown for each compound denoted by a circle, excluding a cofactor (CoA, CoM, THF, or THMPT) that is replaced by an asterisk. The map contains carbon utilization pathways of glycolysis (map00010), pentose phosphate pathway (map00030), and citrate cycle (map00020), and six known carbon fixation pathways (map00710 and map00720) as well as some pathways of methane metabolism (map00680). The six carbon fixation pathways are: (1) reductive pentose phosphate cycle (Calvin cycle) in plants and cyanobacteria that perform oxygenic photosynthesis, (2) reductive citrate cycle in photosynthetic green sulfur bacteria and some chemolithoautotrophs, (3) 3-hydroxypropionate bi-cycle in photosynthetic green nonsulfur bacteria, two variants of 4-hydroxybutyrate pathways in Crenarchaeota called (4) hydroxypropionate-hydroxybutyrate cycle and (5) dicarboxylate-hydroxybutyrate cycle, and (6) reductive acetyl-CoA pathway in methanogenic bacteria.

## Modules complete in this genome
  Citrate cycle, first carbon oxidation, oxaloacetate => 2-oxoglutarate (M00010)
  Glycolysis, core module involving three-carbon compounds (M00002)
  PRPP biosynthesis, ribose-5P => PRPP (M00005)
  Pentose phosphate pathway, non-oxidative phase, fructose-6P => ribose-5P (M00007)
  Glycine cleavage system (M00621)
  Pyruvate oxidation, pyruvate => acetyl-CoA (M00307)
  CAM (Crassulacean acid metabolism), light (M00169)
